KBase model GCF_000761155.1: Galactose metabolism
Organism: Pseudomonas rhizosphaerae
6 reactions and 7 genes.
The model file names no subsystems; reactions are grouped by the subsystem or pathway that their identifiers have in BiGG, VMH, KEGG or MetaCyc, so a group may be only a fragment of its pathway.

reaction | equation | compartment | EC | gene rule | PMID
rxn02314_c0: ATP:D-tagatose-6-phosphate 1-phosphotransferase | ATP + D-Tagatose 6-phosphate ⇌ ADP + H+ + D-Tagatose 1,6-biphosphate | cytosol | 2.7.1.11, 2.7.1.144, 2.7.1.56 | LT40_RS19730 | -
rxn02173_c0: D-Galactonate hydro-lyase | D-Galactonate → H2O + 2-Dehydro-3-deoxy-D-galactonate | cytosol | 4.2.1.6 | LT40_RS09275 | -
rxn02429_c0: ATP:2-dehydro-3-deoxy-galactonokinase | ATP + 2-Dehydro-3-deoxy-D-galactonate ⇌ ADP + H+ + 2-Dehydro-3-deoxy-D-galactonate 6-phosphate | cytosol | 2.7.1.178, 2.7.1.58 | LT40_RS09265 | -
rxn00783_c0: 2-dehydro-3-deoxy-D-galactonate-6-phosphate D-glyceraldehyde-3-phosphate-lyase (pyruvate-forming) | 2-Dehydro-3-deoxy-D-galactonate 6-phosphate ⇌ Pyruvate + Glyceraldehyde3-phosphate | cytosol | 4.1.2.21, 4.1.2.55 | LT40_RS09270 | -
rxn00214_c0: UDPglucose 4-epimerase | UDP-glucose ⇌ UDP-galactose | cytosol | 5.1.3.2 | LT40_RS18520 and LT40_RS09210 | -
rxn00358_c0: UDP-D-galactopyranose furanomutase | UDP-galactose ⇌ UDP-D-galacto-1,4-furanose | cytosol | 5.4.99.9 | LT40_RS06375 | -